glycolysis III (from glucose) in Phenylobacterium zucineum
Subsystem of Phenylobacterium-zucineum (paromita98/RECONSTRUCTION-OF-GENOME-SCALE-METABOLIC-MODEL), a genome-scale metabolic model of Phenylobacterium zucineum. It holds 42 reactions and 11 genes.

reaction | equation | compartment | EC | gene rule | PMID
rxn00216_c0: ATP:D-glucose 6-phosphotransferase | D-Glucose + ATP => H+ + ADP + D-glucose-6-phosphate | cytosol | 2.7.1.1, 2.7.1.2 | NC_011144_1_3685032_3684079 | -
rxn00558_c0: D-glucose-6-phosphate aldose-ketose-isomerase | D-glucose-6-phosphate <=> D-fructose-6-phosphate | cytosol | 5.3.1.9 | NC_011144_1_327103_328590 | -
rxn00545_c0: ATP:D-fructose-6-phosphate 1-phosphotransferase | ATP + D-fructose-6-phosphate => H+ + ADP + D-fructose-1,6-bisphosphate | cytosol | 2.7.1.11 | NC_011144_1_460268_459360 | -
rxn00786_c0: D-fructose-1,6-bisphosphate D-glyceraldehyde-3-phosphate-lyase (glycerone-phosphate-forming) | D-fructose-1,6-bisphosphate <=> Glycerone-phosphate + Glyceraldehyde3-phosphate | cytosol | 4.1.2.13, 4.1.2.7 | - | -
rxn00747_c0: D-glyceraldehyde-3-phosphate aldose-ketose-isomerase | Glyceraldehyde3-phosphate <=> Glycerone-phosphate | cytosol | 5.3.1.1 | NC_011144_1_1963634_1962912 | -
rxn01334_c0: Sedoheptulose 1,7-bisphosphate D-glyceraldehyde-3-phosphate-lyase | Sedoheptulose 1,7-bisphosphate <=> Glycerone-phosphate + D-Erythrose4-phosphate | cytosol | 4.1.2.13, 4.1.2.7 | - | -
rxn01870_c0: D-Fructose 1-phosphate D-glyceraldehyde-3-phosphate-lyase | D-fructose-1-phosphate <=> Glycerone-phosphate + D-Glyceraldehyde | cytosol | 4.1.2.13, 4.1.2.7 | - | -
rxn15116_c0: beta-D-fructose-1,6-bisphosphate D-glyceraldehyde-3-phosphate-lyase (glycerone-phosphate-forming) | 1,6-di-O-phosphonato-beta-D-fructofuranose <=> Glycerone-phosphate + Glyceraldehyde3-phosphate | cytosol | 4.1.2.13, 4.1.2.7 | - | -
rxn00781_c0: D-Glyceraldehyde-3-phosphate:NAD+ oxidoreductase(phosphorylating) | Phosphate + NAD + Glyceraldehyde3-phosphate <=> H+ + NADH + 1,3-Bisphospho-D-glycerate | cytosol | 1.2.1.12 | NC_011144_1_3621700_3622704 | -
rxn01100_c0: ATP:3-phospho-D-glycerate 1-phosphotransferase | 3-Phosphoglycerate + ATP <=> ADP + 1,3-Bisphospho-D-glycerate | cytosol | 2.7.2.3 | NC_011143_1_47366_46185 or NC_011144_1_3622724_3623923 | -
rxn00554_c0: CTP:D-fructose-6-phosphate 1-phosphotransferase | CTP + D-fructose-6-phosphate => H+ + CDP + D-fructose-1,6-bisphosphate | cytosol | 2.7.1.11 | NC_011144_1_460268_459360 | -
rxn00411_c0: CTP:pyruvate 2-O-phosphotransferase | H+ + Phosphoenolpyruvate + CDP => Pyruvate + CTP | cytosol | 2.7.1.40 | NC_011144_1_3688962_3687583 | -
rxn01346_c0: CTP:Sedoheptulose 7-phosphate 1-phosphotransferase | CTP + Sedoheptulose7-phosphate => H+ + CDP + Sedoheptulose 1,7-bisphosphate | cytosol | 2.7.1.11 | NC_011144_1_460268_459360 | -
rxn02315_c0: CTP:D-Tagatose 6-phosphate 1-phosphotransferase | CTP + D-Tagatose 6-phosphate => H+ + CDP + D-Tagatose 1,6-biphosphate | cytosol | 2.7.1.11 | NC_011144_1_460268_459360 | -
rxn15063_c0: CTP:D-fructose-6-phosphate 1-phosphotransferase | CTP + 6-O-phosphonato-beta-D-fructofuranose => H+ + CDP + 1,6-di-O-phosphonato-beta-D-fructofuranose | cytosol | 2.7.1.11 | NC_011144_1_460268_459360 | -
rxn00556_c0: UTP:D-fructose-6-phosphate 1-phosphotransferase | UTP + D-fructose-6-phosphate => H+ + UDP + D-fructose-1,6-bisphosphate | cytosol | 2.7.1.11 | NC_011144_1_460268_459360 | -
rxn00557_c0: ITP:D-fructose-6-phosphate 1-phosphotransferase | ITP + D-fructose-6-phosphate => H+ + IDP + D-fructose-1,6-bisphosphate | cytosol | 2.7.1.11 | NC_011144_1_460268_459360 | -
rxn00517_c0: ITP:pyruvate 2-O-phosphotransferase | H+ + Phosphoenolpyruvate + IDP => Pyruvate + ITP | cytosol | 2.7.1.40 | NC_011144_1_3688962_3687583 | -
rxn01348_c0: ITP:Sedoheptulose 7-phosphate 1-phosphotransferase | ITP + Sedoheptulose7-phosphate => H+ + IDP + Sedoheptulose 1,7-bisphosphate | cytosol | 2.7.1.11 | NC_011144_1_460268_459360 | -
rxn02317_c0: ITP:D-Tagatose 6-phosphate 1-phosphotransferase | ITP + D-Tagatose 6-phosphate => H+ + IDP + D-Tagatose 1,6-biphosphate | cytosol | 2.7.1.11 | NC_011144_1_460268_459360 | -
rxn15066_c0: ITP:D-fructose-6-phosphate 1-phosphotransferase | ITP + 6-O-phosphonato-beta-D-fructofuranose => H+ + IDP + 1,6-di-O-phosphonato-beta-D-fructofuranose | cytosol | 2.7.1.11 | NC_011144_1_460268_459360 | -
rxn02380_c0: beta-D-Glucose 6-phosphate ketol-isomerase | beta-D-Glucose 6-phosphate <=> D-fructose-6-phosphate | cytosol | 5.3.1.9 | NC_011144_1_327103_328590 | -
rxn01977_c0: alpha-D-Glucose 6-phosphate ketol-isomerase | D-glucose-6-phosphate <=> beta-D-Glucose 6-phosphate | cytosol | 5.3.1.9 | NC_011144_1_327103_328590 | -
rxn00459_c0: 2-phospho-D-glycerate hydro-lyase (phosphoenolpyruvate-forming) | 2-Phospho-D-glycerate <=> H2O + Phosphoenolpyruvate | cytosol | 4.2.1.11 | NC_011144_1_1957917_1956661 | -
rxn00148_c0: ATP:pyruvate 2-O-phosphotransferase | H+ + ADP + Phosphoenolpyruvate => Pyruvate + ATP | cytosol | 2.7.1.40 | NC_011144_1_3688962_3687583 | -
rxn00304_c0: GTP:pyruvate 2-O-phosphotransferase | H+ + Phosphoenolpyruvate + GDP => Pyruvate + GTP | cytosol | 2.7.1.40 | NC_011144_1_3688962_3687583 | -
rxn00460_c0: UTP:pyruvate 2-O-phosphotransferase | H+ + UDP + Phosphoenolpyruvate => Pyruvate + UTP | cytosol | 2.7.1.40 | NC_011144_1_3688962_3687583 | -
rxn01347_c0: UTP:Sedoheptulose 7-phosphate 1-phosphotransferase | UTP + Sedoheptulose7-phosphate => H+ + UDP + Sedoheptulose 1,7-bisphosphate | cytosol | 2.7.1.11 | NC_011144_1_460268_459360 | -
rxn02316_c0: UTP:D-Tagatose 6-phosphate 1-phosphotransferase | UTP + D-Tagatose 6-phosphate => H+ + UDP + D-Tagatose 1,6-biphosphate | cytosol | 2.7.1.11 | NC_011144_1_460268_459360 | -
rxn15065_c0: UTP:D-fructose-6-phosphate 1-phosphotransferase | UTP + 6-O-phosphonato-beta-D-fructofuranose => H+ + UDP + 1,6-di-O-phosphonato-beta-D-fructofuranose | cytosol | 2.7.1.11 | NC_011144_1_460268_459360 | -
rxn00840_c0: dATP:pyruvate 2-O-phosphotransferase | H+ + Phosphoenolpyruvate + dADP => Pyruvate + dATP | cytosol | 2.7.1.40 | NC_011144_1_3688962_3687583 | -
rxn01354_c0: dGTP:pyruvate 2-O-phosphotransferase | H+ + Phosphoenolpyruvate + dGDP => Pyruvate + dGTP | cytosol | 2.7.1.40 | NC_011144_1_3688962_3687583 | -
rxn01667_c0: NTP:pyruvate O2-phosphotransferase | H+ + Phosphoenolpyruvate + NDP => Pyruvate + NTP | cytosol | 2.7.1.40 | NC_011144_1_3688962_3687583 | -
rxn01104_c0: 2,3-bisphospho-D-glycerate 2-phosphohydrolase | H2O + DPG => 2 H+ + 3-Phosphoglycerate + Phosphate | cytosol | 5.4.2.11, 3.1.3.13 | NC_011143_1_32665_31997 or NC_011144_1_3378067_3377366 | -
rxn01106_c0: 2-Phospho-D-glycerate 2,3-phosphomutase | 2-Phospho-D-glycerate <=> 3-Phosphoglycerate | cytosol | 5.4.2.11, 3.1.3.13 | NC_011143_1_32665_31997 or NC_011144_1_3378067_3377366 | -
rxn01169_c0: ATP:beta-D-glucose 6-phosphotransferase | beta-D-Glucose + ATP => H+ + ADP + beta-D-Glucose 6-phosphate | cytosol | 2.7.1.1, 2.7.1.2 | NC_011144_1_3685032_3684079 | -
rxn01343_c0: ATP:Sedoheptulose 7-phosphate 1-phosphotransferase | ATP + Sedoheptulose7-phosphate => H+ + ADP + Sedoheptulose 1,7-bisphosphate | cytosol | 2.7.1.11 | NC_011144_1_460268_459360 | -
rxn02314_c0: ATP:D-tagatose-6-phosphate 1-phosphotransferase | ATP + D-Tagatose 6-phosphate => H+ + ADP + D-Tagatose 1,6-biphosphate | cytosol | 2.7.1.11 | NC_011144_1_460268_459360 | -
rxn02936_c0: 3-Phospho-D-erythronate hydro-lyase | 3-Phospho-D-erythronate <=> H2O + Phosphoenol-4-deoxy-3-tetrulosonate | cytosol | 4.2.1.11 | NC_011144_1_1957917_1956661 | -
rxn15249_c0: ATP:alpha-D-glucose 6-phosphotransferase | ATP + ALPHA-D-GLUCOSE => H+ + ADP + 6-O-phosphonato-alpha-D-glucopyranose | cytosol | 2.7.1.1, 2.7.1.2 | NC_011144_1_3685032_3684079 | -
rxn15364_c0: alpha-D-Glucose 6-phosphate ketol-isomerase | 6-O-phosphonato-alpha-D-glucopyranose <=> 6-O-phosphonato-beta-D-fructofuranose | cytosol | 5.3.1.9 | NC_011144_1_327103_328590 | -
rxn15493_c0: ATP:D-fructose-6-phosphate 1-phosphotransferase | ATP + 6-O-phosphonato-beta-D-fructofuranose => H+ + ADP + 1,6-di-O-phosphonato-beta-D-fructofuranose | cytosol | 2.7.1.11 | NC_011144_1_460268_459360 | -